Pathway: Metabolic pathways - Comamonas squillarum (part 2 of 5)
KEGG pathway csqu01100
Organism: Comamonas squillarum (Prokaryotes > Bacteria > Betaproteobacteria > Comamonas)
Genes are placed on KEGG's reference pathway by orthology. The organism may not use every step.
Only part of this genome's gene assignments is listed here.

Shikimate pathway, phosphoenolpyruvate + erythrose-4P => chorismate (module M00022, complete in this genome)
1. Phosphoenolpyruvate + D-Erythrose 4-phosphate <=> 2-Dehydro-3-deoxy-D-arabino-heptonate 7-phosphate. Phosphoenolpyruvate + D-Erythrose 4-phosphate + H2O <=> 2-Dehydro-3-deoxy-D-arabino-heptonate 7-phosphate + Orthophosphate (R01826, EC 2.5.1.54). Catalysed by 3-deoxy-7-phosphoheptulonate synthase: N4T19_13780.
2. 2-Dehydro-3-deoxy-D-arabino-heptonate 7-phosphate <=> 3-Dehydroquinate. 2-Dehydro-3-deoxy-D-arabino-heptonate 7-phosphate <=> 3-Dehydroquinate + Orthophosphate (R03083, EC 4.2.3.4). Catalysed by 3-dehydroquinate synthase: aroB (N4T19_12095).
3. 3-Dehydroquinate <=> 3-Dehydroshikimate. 3-Dehydroquinate <=> 3-Dehydroshikimate + H2O (R03084, EC 4.2.1.10). Catalysed by 3-dehydroquinate dehydratase II: aroQ (N4T19_00645).
4. 3-Dehydroshikimate <=> Shikimate. Shikimate + NADP+ <=> 3-Dehydroshikimate + NADPH + H+ (R02413, EC 1.1.1.25). Catalysed by shikimate dehydrogenase: aroE (N4T19_12320).
5. Shikimate <=> Shikimate 3-phosphate. Reaction R02412.
6. Shikimate 3-phosphate <=> 5-O-(1-Carboxyvinyl)-3-phosphoshikimate. Reaction R03460.
7. 5-O-(1-Carboxyvinyl)-3-phosphoshikimate <=> Chorismate. 5-O-(1-Carboxyvinyl)-3-phosphoshikimate <=> Chorismate + Orthophosphate (R01714, EC 4.2.3.5). Catalysed by chorismate synthase: aroC (N4T19_07015).

Citrate cycle, second carbon oxidation, 2-oxoglutarate => oxaloacetate (module M00011, complete in this genome)
1. 2-Oxoglutarate + Enzyme N6-(lipoyl)lysine => [Dihydrolipoyllysine-residue succinyltransferase] S-succinyldihydrolipoyllysine. Reaction R00621 then R03316 or R01700.
2. [Dihydrolipoyllysine-residue succinyltransferase] S-succinyldihydrolipoyllysine => Succinyl-CoA + Enzyme N6-(dihydrolipoyl)lysine. Succinyl-CoA + Enzyme N6-(dihydrolipoyl)lysine <=> CoA + [Dihydrolipoyllysine-residue succinyltransferase] S-succinyldihydrolipoyllysine (R02570, EC 2.3.1.61). Catalysed by 2-oxoglutarate dehydrogenase E2 component (dihydrolipoamide succinyltransferase): odhB (N4T19_03865).
3. Enzyme N6-(dihydrolipoyl)lysine <=> Enzyme N6-(lipoyl)lysine. Enzyme N6-(dihydrolipoyl)lysine + NAD+ <=> Enzyme N6-(lipoyl)lysine + NADH + H+ (R07618, EC 1.8.1.4). Catalysed by dihydrolipoyl dehydrogenase: lpdA (N4T19_03875), lpdA (N4T19_04585).
4. Succinyl-CoA <=> Succinate. ATP + Succinate + CoA <=> ADP + Orthophosphate + Succinyl-CoA (R00405, EC 6.2.1.5). Catalysed by succinyl-CoA synthetase alpha subunit: sucD (N4T19_17945); succinyl-CoA synthetase beta subunit: sucC (N4T19_17940).
5. Succinate <=> Fumarate. Reaction R02164 (sdhA, sdhC, sdhD), as in step 6 of module M00982.
6. Fumarate <=> (S)-Malate. Reaction R01082 (fumC), as in step 7 of module M00982.
7. (S)-Malate <=> Oxaloacetate. Reaction R00361 (mqo), as in step 8 of module M00982.

Glycolysis, core module involving three-carbon compounds (module M00002, complete in this genome)
1. Glycerone phosphate <=> D-Glyceraldehyde 3-phosphate. D-Glyceraldehyde 3-phosphate <=> Glycerone phosphate (R01015, EC 5.3.1.1). Catalysed by triosephosphate isomerase (TIM): tpiA (N4T19_08970).
2. D-Glyceraldehyde 3-phosphate <=> 3-Phospho-D-glyceroyl phosphate. D-Glyceraldehyde 3-phosphate + Orthophosphate + NAD+ <=> 3-Phospho-D-glyceroyl phosphate + NADH + H+ (R01061, EC 1.2.1.12). Catalysed by glyceraldehyde 3-phosphate dehydrogenase (phosphorylating): gap (N4T19_16960).
3. 3-Phospho-D-glyceroyl phosphate <=> 3-Phospho-D-glycerate. Reaction R01512.
4. 3-Phospho-D-glycerate <=> 2-Phospho-D-glycerate. 2-Phospho-D-glycerate <=> 3-Phospho-D-glycerate (R01518, EC 5.4.2.11). Catalysed by 2,3-bisphosphoglycerate-dependent phosphoglycerate mutase: gpmA (N4T19_21430); 2,3-bisphosphoglycerate-dependent phosphoglycerate mutase: N4T19_19185.
5. 2-Phospho-D-glycerate <=> Phosphoenolpyruvate. 2-Phospho-D-glycerate <=> Phosphoenolpyruvate + H2O (R00658, EC 4.2.1.11). Catalysed by enolase 1/2/3: eno (N4T19_03535).
6. Phosphoenolpyruvate <=> Pyruvate. ATP + Pyruvate <=> ADP + Phosphoenolpyruvate (R00200, EC 2.7.1.40). Catalysed by pyruvate kinase: pyk (N4T19_18265).

Pentose phosphate pathway, non-oxidative phase, fructose-6P => ribose-5P (module M00007, complete in this genome)
1. D-Fructose 6-phosphate + D-Glyceraldehyde 3-phosphate <=> D-Erythrose 4-phosphate + D-Xylulose 5-phosphate (R01067, EC 2.2.1.1). Catalysed by transketolase: tkt (N4T19_16950).
2. D-Erythrose 4-phosphate + D-Fructose 6-phosphate <=> Sedoheptulose 7-phosphate + D-Glyceraldehyde 3-phosphate. Sedoheptulose 7-phosphate + D-Glyceraldehyde 3-phosphate <=> D-Erythrose 4-phosphate + D-Fructose 6-phosphate (R08575, EC 2.2.1.2). Catalysed by transaldolase: tal (N4T19_20600).
3. Sedoheptulose 7-phosphate + D-Glyceraldehyde 3-phosphate <=> D-Ribose 5-phosphate + D-Xylulose 5-phosphate (R01641, EC 2.2.1.1). Catalysed by transketolase: tkt.
4. D-Xylulose 5-phosphate <=> D-Ribulose 5-phosphate. D-Ribulose 5-phosphate <=> D-Xylulose 5-phosphate (R01529, EC 5.1.3.1). Catalysed by ribulose-phosphate 3-epimerase: rpe (N4T19_13630).
5. D-Ribulose 5-phosphate <=> D-Ribose 5-phosphate. D-Ribose 5-phosphate <=> D-Ribulose 5-phosphate (R01056, EC 5.3.1.6). Catalysed by ribose 5-phosphate isomerase A: rpiA (N4T19_04625).

Cobalamin biosynthesis, cobyrinate a,c-diamide => cobalamin (module M00122, complete in this genome)
1. Cob(II)yrinate a,c diamide <=> Adenosyl cobyrinate a,c diamide. 2 ATP + 2 Cob(II)yrinate a,c diamide + [Reduced NADPH---hemoprotein reductase] <=> 2 Triphosphate + 2 Adenosyl cobyrinate a,c diamide + [Oxidized NADPH---hemoprotein reductase] (R12184, EC 2.5.1.17). Catalysed by cob(I)alamin adenosyltransferase: cobO (N4T19_09425).
2. Adenosyl cobyrinate a,c diamide <=> Adenosyl cobyrinate hexaamide. Reaction R05225.
3. Adenosyl cobyrinate hexaamide <=> Adenosyl cobinamide. ATP + Adenosyl cobyrinate hexaamide + (R)-1-Aminopropan-2-ol <=> ADP + Orthophosphate + Adenosyl cobinamide (R07302, EC 6.3.1.10). Catalysed by adenosylcobinamide-phosphate synthase: N4T19_11000.
4. Adenosyl cobinamide <=> Adenosyl cobinamide phosphate. Reaction R05221 or R06558.
Alternative to steps 3-4: Adenosyl cobyrinate hexaamide <=> Adenosyl cobinamide phosphate. Adenosyl cobyrinate hexaamide + D-1-Aminopropan-2-ol O-phosphate + ATP <=> Adenosyl cobinamide phosphate + ADP + Orthophosphate (R06529, EC 6.3.1.10). Catalysed by adenosylcobinamide-phosphate synthase: N4T19_11000.
5. Adenosyl cobinamide phosphate <=> Adenosine-GDP-cobinamide. Reaction R05222.
6. New starting compound: Dimethylbenzimidazole <=> N1-(5-Phospho-alpha-D-ribosyl)-5,6-dimethylbenzimidazole. Nicotinate D-ribonucleotide + Dimethylbenzimidazole <=> Nicotinate + N1-(5-Phospho-alpha-D-ribosyl)-5,6-dimethylbenzimidazole + H+ (R04148, EC 2.4.2.21). Catalysed by nicotinate-nucleotide--dimethylbenzimidazole phosphoribosyltransferase: cobT (N4T19_09385).
7. N1-(5-Phospho-alpha-D-ribosyl)-5,6-dimethylbenzimidazole <=> alpha-Ribazole. Reaction R04594.
8. Adenosine-GDP-cobinamide + alpha-Ribazole <=> Cobamide coenzyme. Cobamide coenzyme + GMP <=> Adenosine-GDP-cobinamide + alpha-Ribazole (R05223, EC 2.7.8.26). Catalysed by adenosylcobinamide-GDP ribazoletransferase: cobS (N4T19_20505).

Pyrimidine deoxyribonucleotide biosynthesis, UDP => dTTP (module M00938, complete in this genome)
1. UDP <=> dUDP. Reaction R02018.
2. dUDP <=> dUTP. ATP + dUDP <=> ADP + dUTP (R02331, EC 2.7.4.6). Catalysed by nucleoside-diphosphate kinase: ndk (N4T19_02020).
3. dUTP <=> dUMP. dUTP + H2O <=> dUMP + Diphosphate (R02100, EC 3.6.1.23). Catalysed by dUTP diphosphatase: dut (N4T19_06720).
4. dUMP <=> dTMP. dUMP + 5,10-Methylenetetrahydrofolate <=> Dihydrofolate + dTMP (R02101, EC 2.1.1.45). Catalysed by thymidylate synthase: N4T19_07075.
5. dTMP <=> dTDP. ATP + dTMP <=> ADP + dTDP (R02094, EC 2.7.4.9). Catalysed by dTMP kinase: tmk (N4T19_06315).
6. dTDP <=> dTTP. ATP + dTDP <=> ADP + dTTP (R02093, EC 2.7.4.6). Catalysed by nucleoside-diphosphate kinase: ndk.

Tryptophan biosynthesis, chorismate => tryptophan (module M00023, complete in this genome)
1. Chorismate <=> Anthranilate. Chorismate + Ammonia <=> Anthranilate + Pyruvate + H2O (R00985, EC 4.1.3.27). Catalysed by anthranilate synthase component I: trpE (N4T19_13585). Alternatively: Chorismate + L-Glutamine <=> Anthranilate + Pyruvate + L-Glutamate (R00986, EC 4.1.3.27). Catalysed by anthranilate synthase component I: trpE.
2. Anthranilate <=> N-(5-Phospho-D-ribosyl)anthranilate. Reaction R01073.
3. N-(5-Phospho-D-ribosyl)anthranilate <=> 1-(2-Carboxyphenylamino)-1-deoxy-D-ribulose 5-phosphate. Reaction R03509.
4. 1-(2-Carboxyphenylamino)-1-deoxy-D-ribulose 5-phosphate <=> Indoleglycerol phosphate. 1-(2-Carboxyphenylamino)-1-deoxy-D-ribulose 5-phosphate <=> Indoleglycerol phosphate + CO2 + H2O (R03508, EC 4.1.1.48). Catalysed by indole-3-glycerol phosphate synthase: trpC (N4T19_13560).
5. Indoleglycerol phosphate <=> L-Tryptophan. L-Serine + Indoleglycerol phosphate <=> L-Tryptophan + D-Glyceraldehyde 3-phosphate + H2O (R02722, EC 4.2.1.20). Catalysed by tryptophan synthase alpha chain: trpA (N4T19_21765).

Ornithine biosynthesis, glutamate => ornithine (module M00028, complete in this genome)
1. L-Glutamate <=> N-Acetyl-L-glutamate. Acetyl-CoA + L-Glutamate <=> CoA + N-Acetyl-L-glutamate (R00259, EC 2.3.1.1). Catalysed by amino-acid N-acetyltransferase: argA (N4T19_03740).
2. N-Acetyl-L-glutamate <=> N-Acetyl-L-glutamate 5-phosphate. ATP + N-Acetyl-L-glutamate <=> ADP + N-Acetyl-L-glutamate 5-phosphate (R02649, EC 2.7.2.8). Catalysed by acetylglutamate kinase: argB (N4T19_12955).
3. N-Acetyl-L-glutamate 5-phosphate <=> N-Acetyl-L-glutamate 5-semialdehyde. N-Acetyl-L-glutamate 5-semialdehyde + Orthophosphate + NADP+ <=> N-Acetyl-L-glutamate 5-phosphate + NADPH + H+ (R03443, EC 1.2.1.38). Catalysed by N-acetyl-gamma-glutamyl-phosphate reductase: argC (N4T19_08410), argC (N4T19_17935).
4. N-Acetyl-L-glutamate 5-semialdehyde <=> N-Acetylornithine. Reaction R02283.
5. N-Acetylornithine <=> L-Ornithine. N-Acetylornithine + H2O <=> Acetate + L-Ornithine (R00669, EC 3.5.1.16). Catalysed by acetylornithine deacetylase: argE (N4T19_00470).

Pyrimidine degradation, uracil => beta-alanine, thymine => 3-aminoisobutanoate (module M00046, complete in this genome)
1. Uracil <=> 5,6-Dihydrouracil. 5,6-Dihydrouracil + NAD+ <=> Uracil + NADH + H+ (R00977, EC 1.3.1.1). Catalysed by dihydropyrimidine dehydrogenase (NAD+) subunit PreA: preA (N4T19_20660).
2. 5,6-Dihydrouracil <=> 3-Ureidopropionate. 5,6-Dihydrouracil + H2O <=> 3-Ureidopropionate (R02269, EC 3.5.2.2). Catalysed by dihydropyrimidinase: hydA (N4T19_04325), hydA (N4T19_20670).
3. 3-Ureidopropionate <=> beta-Alanine. Reaction R00905.
4. New starting compound: Thymine <=> (R)-5,6-Dihydrothymine. (R)-5,6-Dihydrothymine + NAD+ <=> Thymine + NADH + H+ (R11026, EC 1.3.1.1). Catalysed by dihydropyrimidine dehydrogenase (NAD+) subunit PreA: preA.
5. (R)-5,6-Dihydrothymine <=> (R)-3-Ureidoisobutyrate. (R)-5,6-Dihydrothymine + H2O <=> (R)-3-Ureidoisobutyrate (R03055, EC 3.5.2.2). Catalysed by dihydropyrimidinase: hydA.
6. (R)-3-Ureidoisobutyrate <=> (R)-3-Amino-2-methylpropanoate. Reaction R04666.

Citrate cycle, first carbon oxidation, oxaloacetate => 2-oxoglutarate (module M00010, complete in this genome)
1. Oxaloacetate + Acetyl-CoA <=> Citrate. Citrate + CoA <=> Acetyl-CoA + H2O + Oxaloacetate (R00351, EC 2.3.3.5). Catalysed by 2-methylcitrate synthase: prpC.
2. Citrate <=> Isocitrate. Citrate <=> cis-Aconitate + H2O (R01325, EC 4.2.1.3). Catalysed by aconitate hydratase 2 / 2-methylisocitrate dehydratase: acnB. Then: Isocitrate <=> cis-Aconitate + H2O (R01900, EC 4.2.1.3). Catalysed by aconitate hydratase 2 / 2-methylisocitrate dehydratase: acnB. Alternatively: Citrate <=> Isocitrate (R01324, EC 4.2.1.3). Catalysed by aconitate hydratase 2 / 2-methylisocitrate dehydratase: acnB.
3. Isocitrate <=> 2-Oxoglutarate. Reaction R01899 then R00268 or R00267 or R00709.

Glycine cleavage system (module M00621, complete in this genome)
1. Glycine + Lipoylprotein <=> [Protein]-S8-aminomethyldihydrolipoyllysine + CO2 (R03425, EC 1.4.4.2). Catalysed by glycine cleavage system P protein (glycine dehydrogenase): gcvP (N4T19_06570).
2. [Protein]-S8-aminomethyldihydrolipoyllysine + Tetrahydrofolate <=> Dihydrolipoylprotein + 5,10-Methylenetetrahydrofolate + Ammonia (R04125, EC 2.1.2.10). Catalysed by glycine cleavage system T protein (aminomethyltransferase): gcvT (N4T19_06560).
3. Dihydrolipoylprotein <=> Lipoylprotein. Dihydrolipoylprotein + NAD+ <=> Lipoylprotein + NADH + H+ (R03815, EC 1.8.1.4). Catalysed by dihydrolipoyl dehydrogenase: lpdA.
4. From the substrate of step 2: Glycine + Tetrahydrofolate <=> Ammonia + 5,10-Methylenetetrahydrofolate. Glycine + Tetrahydrofolate + NAD+ <=> 5,10-Methylenetetrahydrofolate + Ammonia + CO2 + NADH + H+ (R01221, EC 1.4.1.27). Catalysed by glycine cleavage system P protein (glycine dehydrogenase): gcvP; dihydrolipoyl dehydrogenase: lpdA; glycine cleavage system T protein (aminomethyltransferase): gcvT; glycine cleavage system H protein: gcvH (N4T19_06565).

dTDP-L-Rha biosynthesis, Glc-1P => dTDP-L-Rha (module M00793, complete in this genome)
1. D-Glucose 1-phosphate <=> dTDP-glucose. dTTP + D-Glucose 1-phosphate <=> Diphosphate + dTDP-glucose (R02328, EC 2.7.7.24). Catalysed by glucose-1-phosphate thymidylyltransferase: rfbA (N4T19_13080).
2. dTDP-glucose <=> dTDP-4-oxo-6-deoxy-D-glucose. dTDP-glucose <=> dTDP-4-oxo-6-deoxy-D-glucose + H2O (R06513, EC 4.2.1.46). Catalysed by dTDP-glucose 4,6-dehydratase: rfbB (N4T19_13090).
3. dTDP-4-oxo-6-deoxy-D-glucose <=> dTDP-4-dehydro-beta-L-rhamnose (R06514, EC 5.1.3.13). Catalysed by dTDP-4-dehydrorhamnose 3,5-epimerase: rfbC (N4T19_13075).
4. dTDP-4-dehydro-beta-L-rhamnose <=> dTDP-L-rhamnose. dTDP-L-rhamnose + NADP+ <=> dTDP-4-dehydro-beta-L-rhamnose + NADPH + H+ (R02777, EC 1.1.1.133). Catalysed by dTDP-4-dehydrorhamnose reductase: rfbD (N4T19_13085).

Lipoic acid biosynthesis, plants and bacteria, octanoyl-ACP => dihydrolipoyl-E2/H (module M00881, complete in this genome)
1. Octanoyl-[acp] <=> [Lipoyl-carrier protein E2]-N6-octanoyl-L-lysine. Octanoyl-[acp] + Lipoyl-carrier protein E2 <=> [Lipoyl-carrier protein E2]-N6-octanoyl-L-lysine + Acyl-carrier protein (R12427, EC 2.3.1.181). Catalysed by lipoyl(octanoyl) transferase: lipB (N4T19_14745).
2. [Lipoyl-carrier protein E2]-N6-octanoyl-L-lysine <=> Enzyme N6-(dihydrolipoyl)lysine. [Lipoyl-carrier protein E2]-N6-octanoyl-L-lysine + [Fe-S] cluster scaffold protein carrying a [4Fe-4S]2+ cluster + 2 S-Adenosyl-L-methionine + 2 Reduced [2Fe-2S] ferredoxin + 8 H+ <=> Enzyme N6-(dihydrolipoyl)lysine + [Fe-S] cluster scaffold protein + 2 Hydrogen sulfide + 4 Fe2+ + 2 L-Methionine + 2 5'-Deoxyadenosine + 2 Oxidized [2Fe-2S] ferredoxin (R12423, EC 2.8.1.8). Catalysed by lipoyl synthase: lipA (N4T19_14750).
3. From the substrate of step 1: Octanoyl-[acp] <=> [Glycine cleavage system H]-N6-octanoyl-L-lysine. Octanoyl-[acp] + Glycine cleavage system H <=> [Glycine cleavage system H]-N6-octanoyl-L-lysine + Acyl-carrier protein (R12428, EC 2.3.1.181). Catalysed by lipoyl(octanoyl) transferase: lipB.
4. [Glycine cleavage system H]-N6-octanoyl-L-lysine <=> Dihydrolipoylprotein. [Glycine cleavage system H]-N6-octanoyl-L-lysine + [Fe-S] cluster scaffold protein carrying a [4Fe-4S]2+ cluster + 2 S-Adenosyl-L-methionine + 2 Reduced [2Fe-2S] ferredoxin + 8 H+ <=> Dihydrolipoylprotein + [Fe-S] cluster scaffold protein + 2 Hydrogen sulfide + 4 Fe2+ + 2 L-Methionine + 2 5'-Deoxyadenosine + 2 Oxidized [2Fe-2S] ferredoxin (R12424, EC 2.8.1.8). Catalysed by lipoyl synthase: lipA.

Serine biosynthesis, glycerate-3P => serine (module M00020, complete in this genome)
1. 3-Phospho-D-glycerate <=> 3-Phosphonooxypyruvate. 3-Phospho-D-glycerate + NAD+ <=> 3-Phosphonooxypyruvate + NADH + H+ (R01513, EC 1.1.1.95). Catalysed by D-3-phosphoglycerate dehydrogenase / 2-oxoglutarate reductase: N4T19_07495.
2. 3-Phosphonooxypyruvate <=> O-Phospho-L-serine. O-Phospho-L-serine + 2-Oxoglutarate <=> 3-Phosphonooxypyruvate + L-Glutamate (R04173, EC 2.6.1.52). Catalysed by phosphoserine aminotransferase: serC (N4T19_08185).
3. O-Phospho-L-serine <=> L-Serine. O-Phospho-L-serine + H2O <=> L-Serine + Orthophosphate (R00582, EC 3.1.3.3). Catalysed by phosphoserine phosphatase: serB (N4T19_00475).

Phenylalanine biosynthesis, chorismate => phenylpyruvate => phenylalanine (module M00024, complete in this genome)
1. Chorismate <=> Prephenate (R01715, EC 5.4.99.5). Catalysed by chorismate mutase / prephenate dehydratase: pheA (N4T19_08190).
2. Prephenate <=> Phenylpyruvate. Prephenate <=> Phenylpyruvate + H2O + CO2 (R01373, EC 4.2.1.51). Catalysed by chorismate mutase / prephenate dehydratase: pheA.
3. Phenylpyruvate <=> L-Phenylalanine. L-Phenylalanine + 2-Oxoglutarate <=> Phenylpyruvate + L-Glutamate (R00694, EC 2.6.1.1, 2.6.1.57). Catalysed by aspartate aminotransferase: N4T19_13955; aromatic-amino-acid transaminase: N4T19_05445.

Adenine ribonucleotide biosynthesis, IMP => ADP,ATP (module M00049, complete in this genome)
1. IMP <=> N6-(1,2-Dicarboxyethyl)-AMP. Reaction R01135.
2. N6-(1,2-Dicarboxyethyl)-AMP <=> AMP. N6-(1,2-Dicarboxyethyl)-AMP <=> Fumarate + AMP (R01083, EC 4.3.2.2). Catalysed by adenylosuccinate lyase: purB.
3. AMP <=> ADP. ATP + AMP <=> 2 ADP (R00127, EC 2.7.4.3). Catalysed by adenylate kinase: adk (N4T19_02880).
4. ADP <=> ATP. ATP + NDP <=> ADP + Nucleoside triphosphate (R00331, EC 2.7.4.6). Catalysed by nucleoside-diphosphate kinase: ndk.

CMP-KDO biosynthesis, ribulose-5P => CMP-KDO (module M00063, complete in this genome)
1. D-Ribulose 5-phosphate <=> D-Arabinose 5-phosphate. Reaction R01530.
2. D-Arabinose 5-phosphate <=> 3-Deoxy-D-manno-octulosonate 8-phosphate. 3-Deoxy-D-manno-octulosonate 8-phosphate + Orthophosphate <=> Phosphoenolpyruvate + D-Arabinose 5-phosphate + H2O (R03254, EC 2.5.1.55). Catalysed by 2-dehydro-3-deoxyphosphooctonate aldolase (KDO 8-P synthase): kdsA (N4T19_03545).
3. 3-Deoxy-D-manno-octulosonate 8-phosphate <=> 3-Deoxy-D-manno-octulosonate. 3-Deoxy-D-manno-octulosonate 8-phosphate + H2O <=> 3-Deoxy-D-manno-octulosonate + Orthophosphate (R03350, EC 3.1.3.45). Catalysed by 3-deoxy-D-manno-octulosonate 8-phosphate phosphatase (KDO 8-P phosphatase): N4T19_17455.
4. 3-Deoxy-D-manno-octulosonate <=> CMP-3-deoxy-D-manno-octulosonate. CTP + 3-Deoxy-D-manno-octulosonate <=> Diphosphate + CMP-3-deoxy-D-manno-octulosonate (R03351, EC 2.7.7.38). Catalysed by 3-deoxy-manno-octulosonate cytidylyltransferase (CMP-KDO synthetase): kdsB (N4T19_02885).

Galactonate degradation, De Ley-Doudoroff pathway, galactonate => glycerate-3P (module M00552, complete in this genome)
1. D-Galactonate <=> 2-Dehydro-3-deoxy-D-galactonate. D-Galactonate <=> 2-Dehydro-3-deoxy-D-galactonate + H2O (R03033, EC 4.2.1.6). Catalysed by galactonate dehydratase: dgoD (N4T19_06025).
2. 2-Dehydro-3-deoxy-D-galactonate <=> 2-Dehydro-3-deoxy-6-phospho-D-galactonate. Reaction R03387.
3. 2-Dehydro-3-deoxy-6-phospho-D-galactonate <=> D-Glyceraldehyde 3-phosphate. 2-Dehydro-3-deoxy-6-phospho-D-galactonate <=> Pyruvate + D-Glyceraldehyde 3-phosphate (R01064, EC 4.1.2.21). Catalysed by 2-dehydro-3-deoxyphosphogalactonate aldolase: N4T19_19060.
4. D-Glyceraldehyde 3-phosphate <=> 3-Phospho-D-glyceroyl phosphate. Reaction R01061 (gap), as in step 2 of module M00002.
5. 3-Phospho-D-glyceroyl phosphate <=> 3-Phospho-D-glycerate. Reaction R01512.

Assimilatory nitrate reduction, nitrate => ammonia (module M00531, complete in this genome)
1. Nitrate <=> Nitrite. Nitrite + Acceptor + H2O <=> Nitrate + Reduced acceptor (R00798, EC 1.7.99.-). Catalysed by assimilatory nitrate reductase catalytic subunit: N4T19_20315.
2. Nitrite <=> Ammonia. Ammonia + 3 NAD+ + 2 H2O <=> Nitrite + 3 NADH + 3 H+ (R00787, EC 1.7.1.4). Catalysed by nitrite reductase [NAD(P)H] small subunit: nirD (N4T19_20310); nitrite reductase [NAD(P)H] large subunit: nirB (N4T19_20305). Alternatively: Ammonia + 3 NADP+ + 2 H2O <=> Nitrite + 3 NADPH + 3 H+ (R00789, EC 1.7.1.4). Catalysed by nitrite reductase [NAD(P)H] small subunit: nirD; nitrite reductase [NAD(P)H] large subunit: nirB.

Leucine biosynthesis, 2-oxoisovalerate => 2-oxoisocaproate (module M00432, complete in this genome)
1. 3-Methyl-2-oxobutanoic acid + Acetyl-CoA <=> alpha-Isopropylmalate. Reaction R01213.
2. alpha-Isopropylmalate => (2R,3S)-3-Isopropylmalate. alpha-Isopropylmalate <=> 2-Isopropylmaleate + H2O (R03968, EC 4.2.1.33). Catalysed by 3-isopropylmalate/(R)-2-methylmalate dehydratase large subunit: leuC (N4T19_09170), leuC (N4T19_21810); 3-isopropylmalate/(R)-2-methylmalate dehydratase small subunit: leuD (N4T19_09175), leuD (N4T19_21800). Then: (2R,3S)-3-Isopropylmalate <=> 2-Isopropylmaleate + H2O (R04001, EC 4.2.1.33). Catalysed by 3-isopropylmalate/(R)-2-methylmalate dehydratase large subunit: leuC; 3-isopropylmalate/(R)-2-methylmalate dehydratase small subunit: leuD.
3. (2R,3S)-3-Isopropylmalate <=> 4-Methyl-2-oxopentanoate. (2R,3S)-3-Isopropylmalate + NAD+ <=> (2S)-2-Isopropyl-3-oxosuccinate + NADH + H+ (R04426, EC 1.1.1.85). Catalysed by 3-isopropylmalate dehydrogenase: leuB (N4T19_21795). Then: 4-Methyl-2-oxopentanoate + CO2 <=> (2S)-2-Isopropyl-3-oxosuccinate (R01652). Non-enzymatic.

Arginine biosynthesis, ornithine => arginine (module M00844, complete in this genome)
1. Carbamoyl phosphate + L-Ornithine <=> L-Citrulline. Carbamoyl phosphate + L-Ornithine <=> Orthophosphate + L-Citrulline (R01398, EC 2.1.3.3). Catalysed by ornithine carbamoyltransferase: argF (N4T19_22790).
2. L-Citrulline + L-Aspartate <=> N-(L-Arginino)succinate. ATP + L-Citrulline + L-Aspartate <=> AMP + Diphosphate + N-(L-Arginino)succinate (R01954, EC 6.3.4.5). Catalysed by argininosuccinate synthase: argG (N4T19_06470).
3. N-(L-Arginino)succinate <=> L-Arginine + Fumarate. N-(L-Arginino)succinate <=> Fumarate + L-Arginine (R01086, EC 4.3.2.1). Catalysed by argininosuccinate lyase: argH (N4T19_10875).

Cysteine biosynthesis, serine => cysteine (module M00021, complete in this genome)
1. L-Serine <=> O-Acetyl-L-serine. L-Serine + Acetyl-CoA <=> O-Acetyl-L-serine + CoA (R00586, EC 2.3.1.30). Catalysed by serine O-acetyltransferase: N4T19_19525.
2. O-Acetyl-L-serine + Hydrogen sulfide <=> L-Cysteine. O-Acetyl-L-serine + Hydrogen sulfide <=> L-Cysteine + Acetate (R00897, EC 2.5.1.47). Catalysed by cysteine synthase: cysK (N4T19_12570).

Glutathione biosynthesis, glutamate => glutathione (module M00118, complete in this genome)
1. L-Glutamate <=> gamma-L-Glutamyl-L-cysteine. ATP + L-Glutamate + L-Cysteine <=> ADP + Orthophosphate + gamma-L-Glutamyl-L-cysteine (R00894, EC 6.3.2.2). Catalysed by glutamate---cysteine ligase: gshA (N4T19_08320), gshA (N4T19_14140).
2. gamma-L-Glutamyl-L-cysteine <=> Glutathione. ATP + gamma-L-Glutamyl-L-cysteine + Glycine <=> ADP + Orthophosphate + Glutathione (R00497, EC 6.3.2.3). Catalysed by glutathione synthase: gshB (N4T19_14125).

Proline biosynthesis, glutamate => proline (module M00015, complete in this genome)
1. L-Glutamate <=> L-Glutamyl 5-phosphate. ATP + L-Glutamate <=> ADP + L-Glutamyl 5-phosphate (R00239, EC 2.7.2.11). Catalysed by glutamate 5-kinase: proB (N4T19_11670).
2. L-Glutamyl 5-phosphate <=> L-Glutamate 5-semialdehyde. Reaction R03313.
3. L-Glutamate 5-semialdehyde <=> (S)-1-Pyrroline-5-carboxylate. L-Glutamate 5-semialdehyde <=> (S)-1-Pyrroline-5-carboxylate + H2O (R03314). Non-enzymatic.
4. (S)-1-Pyrroline-5-carboxylate <=> L-Proline. L-Proline + NADP+ <=> (S)-1-Pyrroline-5-carboxylate + NADPH + H+ (R01251, EC 1.5.1.2). Catalysed by pyrroline-5-carboxylate reductase: proC (N4T19_13455).

Phosphatidylethanolamine (PE) biosynthesis, PA => PS => PE (module M00093, complete in this genome)
1. Phosphatidate <=> CDP-diacylglycerol. Reaction R01799.
2. CDP-diacylglycerol <=> Phosphatidylserine. CDP-diacylglycerol + L-Serine <=> CMP + Phosphatidylserine (R01800, EC 2.7.8.8). Catalysed by CDP-diacylglycerol---serine O-phosphatidyltransferase: pssA (N4T19_00825), pssA (N4T19_12525).
3. Phosphatidylserine <=> Phosphatidylethanolamine. Phosphatidylserine <=> Phosphatidylethanolamine + CO2 (R02055, EC 4.1.1.65). Catalysed by phosphatidylserine decarboxylase: asd (N4T19_05310).

Proline degradation, proline => glutamate (module M00970, complete in this genome)
1. L-Proline <=> (S)-1-Pyrroline-5-carboxylate. L-Proline + Quinone <=> (S)-1-Pyrroline-5-carboxylate + Hydroquinone (R01253, EC 1.5.5.2). Catalysed by RHH-type transcriptional regulator, proline utilization regulon repressor / proline dehydrogenase / delta 1-pyrroline-5-carboxylate dehydrogenase: putA (N4T19_17485).
2. (S)-1-Pyrroline-5-carboxylate <=> L-Glutamate 5-semialdehyde. L-Glutamate 5-semialdehyde <=> (S)-1-Pyrroline-5-carboxylate + H2O (R03314). Non-enzymatic.
3. L-Glutamate 5-semialdehyde <=> L-Glutamate. L-Glutamate 5-semialdehyde + NADP+ + H2O <=> L-Glutamate + NADPH + H+ (R13148, EC 1.2.1.88). Catalysed by RHH-type transcriptional regulator, proline utilization regulon repressor / proline dehydrogenase / delta 1-pyrroline-5-carboxylate dehydrogenase: putA.

Pentose phosphate pathway (Pentose phosphate cycle) (module M00004, partly present)
1. beta-D-Glucose 6-phosphate <=> D-Glucono-1,5-lactone 6-phosphate. beta-D-Glucose 6-phosphate + NADP+ <=> D-Glucono-1,5-lactone 6-phosphate + NADPH + H+ (R02736, EC 1.1.1.363, 1.1.1.49). Catalysed by glucose-6-phosphate 1-dehydrogenase: zwf (N4T19_20595). Alternatively: beta-D-Glucose 6-phosphate + NAD+ <=> D-Glucono-1,5-lactone 6-phosphate + NADH + H+ (R10907, EC 1.1.1.363). Catalysed by glucose-6-phosphate 1-dehydrogenase: zwf.
2. D-Glucono-1,5-lactone 6-phosphate <=> 6-Phospho-D-gluconate. Reaction R02035.
3. 6-Phospho-D-gluconate <=> D-Ribulose 5-phosphate. Reaction R01528 or R10221.
4. D-Ribulose 5-phosphate <=> D-Xylulose 5-phosphate. Reaction R01529 (rpe), as in step 4 of module M00007.
5. From the product of step 3: D-Ribulose 5-phosphate <=> D-Ribose 5-phosphate. Reaction R01056 (rpiA), as in step 5 of module M00007.
6. D-Ribose 5-phosphate + D-Xylulose 5-phosphate <=> Sedoheptulose 7-phosphate + D-Glyceraldehyde 3-phosphate. Reaction R01641 (tkt), as in step 3 of module M00007.
7. Sedoheptulose 7-phosphate + D-Glyceraldehyde 3-phosphate <=> D-Erythrose 4-phosphate + D-Fructose 6-phosphate. Reaction R08575 (tal), as in step 2 of module M00007.
8. D-Erythrose 4-phosphate + D-Xylulose 5-phosphate <=> D-Fructose 6-phosphate + D-Glyceraldehyde 3-phosphate. Reaction R01067 (tkt), as in step 1 of module M00007.
9. D-Fructose 6-phosphate <=> alpha-D-Glucose 6-phosphate. alpha-D-Glucose 6-phosphate <=> D-Fructose 6-phosphate (R13199, EC 5.3.1.9). Catalysed by glucose-6-phosphate isomerase: pgi (N4T19_20605).
10. alpha-D-Glucose 6-phosphate <=> beta-D-Glucose 6-phosphate (R02739, EC 5.3.1.9). Catalysed by glucose-6-phosphate isomerase: pgi.

Reductive pentose phosphate cycle (Calvin cycle) (module M00165, partly present)
1. CO2 + D-Ribulose 1,5-bisphosphate <=> 3-Phospho-D-glycerate. Reaction R00024.
2. 3-Phospho-D-glycerate <=> 3-Phospho-D-glyceroyl phosphate. Reaction R01512.
3. 3-Phospho-D-glyceroyl phosphate <=> D-Glyceraldehyde 3-phosphate. Reaction R01061 (gap), as in step 2 of module M00002.
4. D-Glyceraldehyde 3-phosphate <=> Glycerone phosphate. Reaction R01015 (tpiA), as in step 1 of module M00002.
5. D-Glyceraldehyde 3-phosphate + Glycerone phosphate <=> D-Fructose 1,6-bisphosphate. D-Fructose 1,6-bisphosphate <=> Glycerone phosphate + D-Glyceraldehyde 3-phosphate (R01068, EC 4.1.2.13). Catalysed by fructose-bisphosphate aldolase, class II: fba (N4T19_18305).
6. D-Fructose 1,6-bisphosphate <=> D-Fructose 6-phosphate. Reaction R00762.
7. D-Fructose 6-phosphate + D-Glyceraldehyde 3-phosphate <=> D-Erythrose 4-phosphate + D-Xylulose 5-phosphate. Reaction R01067 (tkt), as in step 1 of module M00007.
8. D-Erythrose 4-phosphate + Glycerone phosphate <=> Sedoheptulose 1,7-bisphosphate. Sedoheptulose 1,7-bisphosphate <=> Glycerone phosphate + D-Erythrose 4-phosphate (R01829, EC 4.1.2.13). Catalysed by fructose-bisphosphate aldolase, class II: fba.
9. From the product of step 7: D-Erythrose 4-phosphate + D-Fructose 6-phosphate <=> Sedoheptulose 7-phosphate + D-Glyceraldehyde 3-phosphate. Reaction R08575 (tal), as in step 2 of module M00007.
10. From the product of step 8: Sedoheptulose 1,7-bisphosphate <=> Sedoheptulose 7-phosphate. Reaction R01845.
11. Sedoheptulose 7-phosphate + D-Glyceraldehyde 3-phosphate <=> D-Ribose 5-phosphate + D-Xylulose 5-phosphate. Reaction R01641 (tkt), as in step 3 of module M00007.
12. D-Ribose 5-phosphate <=> D-Ribulose 5-phosphate. Reaction R01056 (rpiA), as in step 5 of module M00007.
13. From the product of step 11: D-Xylulose 5-phosphate <=> D-Ribulose 5-phosphate. Reaction R01529 (rpe), as in step 4 of module M00007.
14. D-Ribulose 5-phosphate <=> D-Ribulose 1,5-bisphosphate. Reaction R01523.

C5 isoprenoid biosynthesis, non-mevalonate pathway (module M00096, partly present)
1. D-Glyceraldehyde 3-phosphate + Pyruvate <=> 1-Deoxy-D-xylulose 5-phosphate. Pyruvate + D-Glyceraldehyde 3-phosphate <=> 1-Deoxy-D-xylulose 5-phosphate + CO2 (R05636, EC 2.2.1.7). Catalysed by 1-deoxy-D-xylulose-5-phosphate synthase: dxs (N4T19_08470).
2. 1-Deoxy-D-xylulose 5-phosphate <=> 2-C-Methyl-D-erythritol 4-phosphate. 2-C-Methyl-D-erythritol 4-phosphate + NADP+ <=> 1-Deoxy-D-xylulose 5-phosphate + NADPH + H+ (R05688, EC 1.1.1.267). Catalysed by 1-deoxy-D-xylulose-5-phosphate reductoisomerase: ispC (N4T19_06910).
3. 2-C-Methyl-D-erythritol 4-phosphate <=> 4-(Cytidine 5'-diphospho)-2-C-methyl-D-erythritol. 2-C-Methyl-D-erythritol 4-phosphate + CTP <=> 4-(Cytidine 5'-diphospho)-2-C-methyl-D-erythritol + Diphosphate (R05633, EC 2.7.7.60). Catalysed by 2-C-methyl-D-erythritol 4-phosphate cytidylyltransferase: N4T19_00485.
4. 4-(Cytidine 5'-diphospho)-2-C-methyl-D-erythritol <=> 2-Phospho-4-(cytidine 5'-diphospho)-2-C-methyl-D-erythritol. 4-(Cytidine 5'-diphospho)-2-C-methyl-D-erythritol + ATP <=> 2-Phospho-4-(cytidine 5'-diphospho)-2-C-methyl-D-erythritol + ADP (R05634, EC 2.7.1.148). Catalysed by 4-diphosphocytidyl-2-C-methyl-D-erythritol kinase: ispE (N4T19_11430).
